1163739.3 (emmamglass/PATHGENN), a genome-scale metabolic model of Helicobacter pylori Shi417: subsystems with one or two reactions
The model file names no subsystems; reactions are grouped by the subsystem or pathway that their identifiers have in BiGG, VMH, KEGG or MetaCyc, so a group may be only a fragment of its pathway.
Gene identifiers with a prefix, such as hhr:HPSH417_00515, appear to be sequence matches in KEGG and can belong to other species.

superpathway of seleno-compound metabolism
1. O3-Acetyl-L-serine acetate-lyase (adding hydrogen sulfide) (rxn35480_c), EC 2.5.1.47
   Selenide + O-Acetyl-L-serine <=> Selenocysteine + Acetate  (cytosol)
   Genes: hhr:HPSH417_00515

Kdo transfer to lipid IVA III (Chlamydia)
1. Cmp-3-Deoxy-D-Manno-Oct-2-Ulosonate:(Kdo)2-Lipid Iva 3-Deoxy-D-Manno-Oct-2-Ulosonate Transferase [(2->8) Glycosidic Bond-Forming] (rxn16607_c), EC 2.4.99.14
   CMP-KDO + kdo2-lipid iva <=> Kdo3-lipid IVA + CMP + H+  (cytosol)
   Genes: hhl:Halha_2401 or gdj:Gdia_3122 or hhr:HPSH417_04665

molybdenum cofactor biosynthesis
1. ATP:molybdopterin adenylyltransferase (rxn16574_c), EC 2.7.7.75
   Molybdopterin + ATP <=> 5'-O-{[({[(5aR,8R,9aR)-2-amino-4-oxo-6-sulfanyl-7-sulfido-3,5,5a,8,9a,10-hexahydro-4H-pyrano[3,2-g]pteridin-8-yl]methoxy}phosphinato)oxy]phosphinato}adenosine + PPi  (cytosol)
   Genes: hhq:HPSH169_04100
2. Adenylyl-Molybdopterin:Molybdate Molybdate Transferase (Amp-Forming) (rxn16583_c), EC 2.10.1.1
   Molybdate + 5'-O-{[({[(5aR,8R,9aR)-2-amino-4-oxo-6-sulfanyl-7-sulfido-3,5,5a,8,9a,10-hexahydro-4H-pyrano[3,2-g]pteridin-8-yl]methoxy}phosphinato)oxy]phosphinato}adenosine + H+ <=> Mo-molybdopterin + AMP + H2O  (cytosol)
   Genes: fpl:Ferp_1948 or hhr:HPSH417_00845 or aai:AARI_04680 or mtim:DIR46_19090

Biosynthesis of unsaturated fatty acids
1. rxn07573 (rxn07573_c), EC 1.1.1.-
   3-Oxostearoyl-CoA + NADPH + H+ <=> 3-Hydroxystearoyl-CoA + NADP  (cytosol)
   Genes: pmx:PERMA_1399 or hhr:HPSH417_02690

Aminoacyl-tRNA biosynthesis
1. Glu-Trna(Gln):L-Glutamine Amido-Ligase(Adp-Forming) (rxn10534_c), EC 6.3.5.7
   Glu-tRNA(Gln) + H2O + ATP + L-Glutamine <=> Gln-tRNA(Gln) + ADP + Phosphate + L-Glutamate + H+  (cytosol)
   Genes: hhr:HPSH417_04020 or hhr:HPSH417_04745 or hhr:HPSH417_03185
2. Asp-tRNA(Asn):L-glutamine amido-ligase (ADP-forming) (rxn11595_c), EC 6.3.5.6
   Asn-tRNA(Asn) + ADP + Phosphate + L-Glutamate + 2 H+ <=> Asp-tRNA(Asn) + H2O + ATP + L-Glutamine  (cytosol)
   Genes: hhr:HPSH417_04020 or hhr:HPSH417_04745 or hhr:HPSH417_03185

beta-alanine biosynthesis II
1. Propionate--Coa Ligase (rxn28089_c), EC 6.2.1.1, 6.2.1.17
   CoA + ATP + Propionate => Propionyl-CoA + PPi + AMP + H+  (cytosol)
   Genes: lok:Loa_02491

cyanate degradation
1. Carbonic acid hydro-lyase (rxn37640_c), EC 4.2.1.1
   H2CO3 + H+ <=> H2O + CO2  (cytosol)
   Genes: mrm:A7982_13556 or hhr:HPSH417_00020 or arq:BWQ92_12045 or hhr:HPSH417_05820

Benzoate degradation
1. 4-oxalocrotonate tautomerase (rxn02788_c), EC 5.3.2.-, 5.3.2.6
   2-Hydroxymuconate <=> 4-Oxalocrotonate  (cytosol)
   Genes: hps:HPSH_04870

Xylene degradation
1. 2-Hydroxy-5-Methyl-Cis,Cis-Muconate 2-Oxo-5-Methyl-Cis-Muconate Isomerase (rxn03690_c), EC 5.3.2.-
   2-Hydroxy-5-methyl-cis,cis-muconate <=> 2-Oxo-5-methyl-cis-muconate  (cytosol)
   Genes: hps:HPSH_04870

Fatty Acid Degradation
1. Acetyl-Coa C-Acyltransferase, Putative / 3-Ketoacyl-Coa Thiolase, Putative (rxn31210_c), EC 2.3.1.9
   2 Acetyl-CoA <=> Acetoacetyl-CoA + CoA  (cytosol)
   Genes: hhr:HPSH417_03305
2. primary_alcohol:NAD+ oxidoreductase (rxn05871_c), EC 1.1.1.1, 1.1.1.71
   1-Alcohol + NAD <=> RCHO + NADH + H+  (cytosol)
   Genes: hya:HY04AAS1_1631

Fatty acid elongation
1. Acetyl-Coa C-Acyltransferase, Putative / 3-Ketoacyl-Coa Thiolase, Putative (rxn19980_c), EC 2.3.1.16, 2.3.1.9
   Butyryl-CoA + Acetyl-CoA <=> 3-Oxohexanoyl-CoA + CoA  (cytosol)
   Genes: hhr:HPSH417_03305

Tryptophan metabolism
1. Hydorogen-peroxide:hydrogen-peroxide oxidoreductase (rxn11962_c), EC 1.11.1.21, 1.11.1.6
   2 3-Hydroxyanthranilate + 4 O2 => 2 O2- + Cinnavalininate + 2 H2O2 + 2 H+  (cytosol)
   Genes: hhr:HPSH417_02315 or hhr:HPSH417_04270
2. Indole Acetamide Hydrolase (rxn38702_c), EC 3.5.1.4
   Indole-3-acetamide + H2O => Indoleacetate + NH3  (cytosol)
   Genes: hhp:HPSH112_01770 or vei:Veis_0353

Sphingolipid metabolism
1. Sulfatide sulfohydrolase (rxn06798_c), EC 3.1.6.1, 3.1.6.8
   Sulfatide + H2O <=> Cerebroside + Sulfate + H+  (cytosol)
   Genes: vir:X953_15095

Steroid hormone biosynthesis
1. Estrone 3-sulfate sulfohydrolase (rxn02798_c), EC 3.1.6.1, 3.1.6.2
   Estrone 3-sulfate + H2O => Estrone + Sulfate + H+  (cytosol)
   Genes: vir:X953_15095

beta-Alanine metabolism
1. L-Aspartate 1-Carboxy-Lyase (Beta-Alanine-Forming) (rxn00346_c), EC 4.1.1.11, 4.1.1.15
   L-Aspartate + H+ => beta-Alanine + CO2  (cytosol)
   Genes: hhr:HPSH417_00155 or hey:MWE_1561
2. Pantoate:Beta-Alanine Ligase (Amp-Forming) (rxn35352_c), EC 6.3.2.1
   beta-Alanine + Pantoate + ATP => PAN + PPi + AMP + 2 H+  (cytosol)
   Genes: hhr:HPSH417_00030

S-methyl-5'-thioadenosine degradation III
1. S-Methyl-5'-Thioadenosine Amidohydrolase (rxn16503_c), EC 3.5.4.31
   H2O + H+ + 5-Methylthioadenosine <=> 5'-Deoxy-5'-methylthioinosine + NH3  (cytosol)
   Genes: mig:Metig_0166

Synthesis and degradation of ketone bodies
1. Succinyl-Coa:Acetoacetate Coa-Transferase (rxn00290_c), EC 2.8.3.5
   Acetoacetate + Succinyl-CoA <=> Succinate + Acetoacetyl-CoA  (cytosol)
   Genes: bfv:C628_06315 or hhr:HPSH417_03310 or hps:HPSH_03395 or hhq:HPSH169_03560

Cyanoamino acid metabolism
1. Formamidase (rxn33524_c), EC 3.5.1.49
   Formamide + H2O => NH3 + Formate  (cytosol)
   Genes: hhq:HPSH169_06155
2. (5-Glutamyl)-peptide:amino-acid 5-glutamyltransferase (rxn02791_c), EC 2.3.2.2
   L-3-Cyanoalanine + L-Glutamate <=> gamma-Glutamyl-beta-cyanoalanine + H2O  (cytosol)
   Genes: hhr:HPSH417_05300

Chloroalkane and chloroalkene degradation
1. Reduced Ferredoxin:Acetylene Oxidoreductase (Atp-Hydrolysing) (rxn06926_c), EC 1.18.6.1
   Ethyne + H2O + ATP + H+ + Reducedferredoxin <=> Ethylene + ADP + Phosphate + Oxidizedferredoxin  (cytosol)
   Genes: pdu:PDUR_13315 or mvu:Metvu_0884
2. cis-3-Chloro-2-propene-1-ol:NAD+ oxidoreductase (rxn14089_c), EC 1.1.1.1
   cis-3-Chloro-2-propene-1-ol + NAD <=> cis-3-Chloroallyl aldehyde + NADH + H+  (cytosol)
   Genes: hya:HY04AAS1_1631

Phenylpropanoid biosynthesis
1. phenylacrylic acid decarboxylase (rxn02118_c), EC 4.1.1.-
   4-Coumarate + H+ => 4-Vinylphenol + CO2  (cytosol)
   Genes: hhr:HPSH417_07195
2. rxn02415 (rxn02415_c), EC 4.1.1.-
   Caffeate + H+ => 3,4-Dihydroxystyrene + CO2  (cytosol)
   Genes: hhr:HPSH417_07195

Limonene and pinene degradation
1. Perillyl-alcohol:NAD+ oxidoreductase (rxn02772_c), EC 1.1.1.144
   Perillyl alcohol + NAD <=> Perillaldehyde + NADH + H+  (cytosol)
   Genes: ag:AAC25032

enterobacterial common antigen biosynthesis
1. Udp-N-Acetyl-D-Glucosamine:Undecaprenyl-Phosphate N-Acetyl-D-Glucosamine Phosphotransferase (rxn08040_c), EC 2.7.8.33
   UDP-N-acetylglucosamine + Undecaprenylphosphate <=> Undecaprenyl diphospho N-acetyl-glucosamine + UMP  (cytosol)
   Genes: hpu:HPCU_08090

Biosynthesis of ansamycins
1. 1-deoxy-1-imino-D-erythrose 4-phosphate synthase (rxn38499_c), EC 2.2.1.1
   Aminofructose 6-phosphate + ribose-5-phosphate <=> Iminoerythrose 4-phosphate + Sedoheptulose7-phosphate  (cytosol)
   Genes: hhq:HPSH169_01980

Carbon fixation in photosynthetic organisms
1. Transketolase, Putative (rxn31366_c), EC 2.2.1.1
   D-fructose-6-phosphate + Glyceraldehyde3-phosphate <=> D-Erythrose4-phosphate + D-Xylulose5-phosphate  (cytosol)
   Genes: hhq:HPSH169_01980
2. Sedoheptulose 1,7-Bisphosphate D-Glyceraldehyde-3-Phosphate-Lyase (rxn31868_c), EC 4.1.2.-, 4.1.2.13
   Glycerone-phosphate + D-Erythrose4-phosphate <=> Sedoheptulose 1,7-bisphosphate  (cytosol)
   Genes: hhq:HPSH169_00855

benzoyl-CoA degradation I (aerobic)
1. Benzoyl-Coa,Nadph:Oxygen Oxidoreductase (2,3-Hydroxylating) (rxn16399_c), EC 1.14.12.21, 1.14.13.208
   Benzoyl-CoA + NADPH + O2 + H+ => 2,3-Dihydro-2,3-dihydroxybenzoyl-CoA + H2O + NADP  (cytosol)
   Genes: ppk:U875_06790

D-Alanine metabolism
1. ALAR (rxn38030_c), EC 5.1.1.1
   L-Alanine <=> D-Alanine  (cytosol)
   Genes: hhr:HPSH417_04585
2. ALAALAr (rxn38070_c), EC 6.3.2.4
   ATP + 2 D-Alanine => ADP + Phosphate + H+ + Ala-Ala  (cytosol)
   Genes: hhr:HPSH417_03555

base-degraded thiamine salvage
1. 4-amino-5-aminomethyl-2-methylpyrimidine aminohydrolase (rxn16839_c), EC 3.5.99.2
   NH3 + Toxopyrimidine => (4-amino-2-methylpyrimidin-5-yl)methanaminium + H2O + H+  (cytosol)
   Genes: hhr:HPSH417_06325

Pentose and glucuronate interconversions
1. GALU (rxn38117_c), EC 2.7.7.9
   UTP + Glucose-1-phosphate <=> PPi + UDP-glucose  (cytosol)
   Genes: hps:HPSH_03630

Glycosphingolipid biosynthesis - ganglio series
1. N-Acetyl-D-galactosaminyl-(N-acetylneuraminyl)-D-galactosyl-D- glucosylceramide N-acetylhexosaminohydrolase (rxn15478_c), EC 3.2.1.52
   GM2 + H2O <=> N-Acetyl-beta-D-galactosamine + GM3  (cytosol)
   Genes: gdj:Gdia_1396

Galactose metabolism
1. 4-epimerase (rxn38829_c), EC 5.1.3.2
   UDP-glucose <=> UDP-galactose  (cytosol)
   Genes: hhr:HPSH417_05160

Styrene degradation
1. Acrylamidase (rxn38278_c), EC 3.5.1.4
   Acrylamide + H2O => Acrylate + NH3  (cytosol)
   Genes: hhp:HPSH112_01770 or vei:Veis_0353

Metabolism of xenobiotics by cytochrome P450
1. Trichloroethanol:NAD+ oxidoreductase (rxn32682_c), EC 1.1.1.1
   Chloral hydrate + NADH + H+ <=> Trichloroethanol + H2O + NAD  (cytosol)
   Genes: hya:HY04AAS1_1631

Naphthalene degradation
1. Alcohol:Nad+ Oxidoreductase (rxn31891_c), EC 1.1.1.1
   (2-Naphthyl)methanol + NAD <=> 2-Naphthaldehyde + NADH + H+  (cytosol)
   Genes: hya:HY04AAS1_1631
2. 1-Hydroxymethylnaphthalene:Nad+ Oxidoreductase (rxn04726_c), EC 1.1.1.1
   1-Naphthalenemethanol + NAD <=> 1-Naphthaldehyde + NADH + H+  (cytosol)
   Genes: hya:HY04AAS1_1631

Tyrosine metabolism
1. 3,4-Dihydroxyphenylglycolaldehyde Reductase (rxn38318_c), EC 1.1.1.1
   3,4-Dihydroxymandelaldehyde + NADH + H+ <=> 3,4-Dihydroxyphenylethyleneglycol + NAD  (cytosol)
   Genes: hya:HY04AAS1_1631

Retinol metabolism
1. Retinol Dehydrogenase (rxn32074_c), EC 1.1.1.1, 1.1.1.105
   Retinol + NAD <=> Retinal + NADH + H+  (cytosol)
   Genes: hya:HY04AAS1_1631

Streptomycin biosynthesis
1. Hexokinase (rxn34232_c), EC 2.7.1.1, 2.7.1.2
   D-Glucose + ATP <=> ADP + H+ + D-glucose-6-phosphate  (cytosol)
   Genes: hps:HPSH_05665
2. myo-Inositol:NAD+ 2-oxidoreductase (rxn00879_c), EC 1.1.1.18
   L-Inositol + NAD <=> 2-Inosose + NADH + H+  (cytosol)
   Genes: brz:CFK38_02575

trehalose degradation I (low osmolarity)
1. R06113 (rxn15074_c), EC 3.2.1.122, 3.2.1.93
   H2O + Trehalose 6-phosphate <=> beta-D-Glucose + beta-D-Glucose 6-phosphate  (cytosol)
   Genes: elp:P12B_c3817

superpathway of (Kdo)2-lipid A biosynthesis
1. D-Arabinose-5-Phosphate Aldose-Ketose-Isomerase (rxn32044_c), EC 5.3.1.13
   D-Ribulose5-phosphate <=> D-Arabinose5-phosphate  (cytosol)
   Genes: hhr:HPSH417_06930

Inositol phosphate metabolism
1. D-Chiro-Inositol:Nad+ Oxidoreductase (rxn16798_c), EC 1.1.1.18, 1.1.1.369
   (+)-chiro-inositol + NAD <=> (2R,3R,4S,5S,6R)-2,3,4,5,6-pentahydroxycyclohexanone + NADH + H+  (cytosol)
   Genes: brz:CFK38_02575

L-lysine biosynthesis I
1. L-Aspartate-4-Semialdehyde Hydro-Lyase (Adding Pyruvate And Cyclizing) (rxn01644_c), EC 4.2.1.52
   Pyruvate + L-Aspartate4-semialdehyde => Dihydrodipicolinate + 2 H2O + H+  (cytosol)

archaetidylserine and archaetidylethanolamine biosynthesis
1. rxn46348_c, EC 1.3.1.101
   8 NAD(P)+ + (2S)-2,3-bis{[(3R,7R,11R)-3,7,11,15-tetramethylhexadecyl]oxy}propyl phosphate <=> 2,3-Bis-O-(geranylgeranyl)glycerol 1-phosphate + 8 NADH-P-OR-NOP + 8 H+  (cytosol)
2. rxn45744_c
   16 Oxidized-ferredoxins + (2S)-2,3-bis{[(3R,7R,11R)-3,7,11,15-tetramethylhexadecyl]oxy}propyl phosphate <=> 16 H+ + 2,3-Bis-O-(geranylgeranyl)glycerol 1-phosphate + 16 Reduced-ferredoxins  (cytosol)

nitrate reduction I (denitrification)
1. Trans-Rxn0-239.Cp (rxn09004_c)
   Nitrite [extracellular] + Nitrate [extracellular] <=> Nitrite [cytosol] + Nitrate [cytosol]

L-methionine biosynthesis IV (archaea)
1. rxn41427_c, EC 2.8.1.m
   2 Reduced-ferredoxins + 3 H+ + H2S + L-Aspartate4-semialdehyde <=> 2 Oxidized-ferredoxins + H2O + Homocysteine  (cytosol)

nitrogen fixation I (ferredoxin)
1. NITROGENASE-RXN (rxn20289_c), EC 1.18.6.1
   16 H2O + 16 ATP + N2 + 8 Reduced-ferredoxins <=> 16 ADP + 16 Phosphate + 2 NH3 + 6 H+ + H2 + 8 Oxidized-ferredoxins  (cytosol)

iron reduction and absorption
1. RXN-9458.ce (rxn25583_c)
   2 Fe2+ [extracellular] <=> 2 Fe2+ [cytosol]

nitrite-dependent anaerobic methane oxidation
1. R09996 (rxn16842_c)
   2 NO <=> O2 + N2  (cytosol)

nitrogen fixation II (flavodoxin)
1. Reduced Flavodoxin:Dinitrogen Oxidoreductase (Atp-Hydrolysing) (rxn20288_c), EC 1.19.6.1
   H2O + ATP + 7 H+ + N2 + 6 Reduced-flavodoxins <=> ADP + Phosphate + 2 NH3 + 6 Oxidized-flavodoxins  (cytosol)

oxalate degradation I
1. rxn45616_c, EC 1.2.7.10
   Oxalate + 2 Oxidized-ferredoxins <=> 2 CO2 + 2 Reduced-ferredoxins  (cytosol)

1,3-propanediol biosynthesis (engineered)
1. D-glucose transport in via proton symport (rxn05573_c)
   D-Glucose [extracellular] + H+ [extracellular] <=> D-Glucose [cytosol] + H+ [cytosol]